One subsystem of SRR9274985.asm1 (Gibbons-Lab/2021_microbiome_course_data), a genome-scale metabolic model of an organism or community that the file does not name: 5 reactions and 2 genes.
The model file names no subsystems; reactions are grouped by the subsystem or pathway that their identifiers have in BiGG, VMH, KEGG or MetaCyc, so a group may be only a fragment of its pathway.

reaction | equation | compartment | EC | gene rule | PMID
Alpha-D-Glucose 1-epimerase | D-Glucose ⇌ Beta-D-Glucose | cytosol | - | - | -
ATP D-glucose 6-phosphotransferase | ATP + Beta-D-Glucose → ADP + Beta D glucose 6 phosphate + H+ | cytosol | - | k141_90_42 | -
Hexokinase (D-glucose:ATP) | ATP + D-Glucose → ADP + D-Glucose 6-phosphate + H+ | cytosol | - | k141_90_42 | -
Hexokinase (D-fructose:ATP) | ATP + D-Fructose → ADP + D-Fructose 6-phosphate + H+ | cytosol | - | k141_62_11 | -
Ribokinase reversible | ATP + D-Ribose → ADP + Alpha-D-Ribose 5-phosphate + H+ | cytosol | - | k141_62_11 | -

Genes: k141_90_42, k141_62_11

Subsystem: Carbohydrate Metabolism